Pathway: Selenocompound metabolism - Clostridium sp. SY8519
KEGG pathway cls00450
Organism: Clostridium sp. SY8519 (Prokaryotes > Bacteria > Clostridia > Clostridium)
Genes are placed on KEGG's reference pathway by orthology. The organism may not use every step.
Class: Metabolism > Metabolism of other amino acids

## Reactions
- L-Selenocysteine => L-Alanine + Hydrogen selenide. L-Selenocysteine + Reduced acceptor <=> Hydrogen selenide + L-Alanine + Acceptor (R03599, EC 4.4.1.16). Catalysed by cysteine desulfurase / selenocysteine lyase: CsdB (CXIVA_04390).
- Hydrogen selenide => Selenophosphoric acid. ATP + Hydrogen selenide + H2O <=> AMP + Selenophosphoric acid + Orthophosphate (R03595, EC 2.7.9.3). Catalysed by selenide, water dikinase: SelD (CXIVA_04070).
- Selenate => Adenylyl selenate. ATP + Selenate <=> Diphosphate + Adenylyl selenate (R04929, EC 2.7.7.4). Catalysed by bifunctional enzyme CysN/CysC: CysN (CXIVA_02080); sulfate adenylyltransferase subunit 1: CysN (CXIVA_15160); sulfate adenylyltransferase subunit 2: CXIVA_17640, CXIVA_15150.
- L-Selenocystathionine => Selenohomocysteine. L-Selenocystathionine + H2O <=> Selenohomocysteine + Ammonia + Pyruvate (R04941, EC 4.4.1.13). Catalysed by cysteine-S-conjugate beta-lyase: CXIVA_08540.
- Selenohomocysteine => L-Selenomethionine. Selenohomocysteine + 5-Methyltetrahydropteroyltri-L-glutamate <=> L-Selenomethionine + Tetrahydropteroyltri-L-glutamate (R09365, EC 2.1.1.13). Catalysed by 5-methyltetrahydrofolate--homocysteine methyltransferase: MetH (CXIVA_15370), CXIVA_22570; methionine synthase / methylenetetrahydrofolate reductase (NADH): CXIVA_07610.
- L-Selenomethionine => Selenomethionyl-tRNA(Met). ATP + L-Selenomethionine + tRNA(Met) <=> AMP + Diphosphate + Selenomethionyl-tRNA(Met) (R04773, EC 6.1.1.10). Catalysed by methionyl-tRNA synthetase: CXIVA_10850.
- Selenate => Selenite. Selenite + H2O + Ferricytochrome c <=> Selenate + Ferrocytochrome c (R07229, EC 1.97.1.9). Catalysed by putative selenate reductase: GltD (CXIVA_03990); putative selenate reductase FAD-binding subunit: CoxM (CXIVA_04100).
- Selenite => Hydrogen selenide. Hydrogen selenide + 3 NADP+ + 3 H2O <=> Selenite + 3 NADPH + 5 H+ (R03596, EC 1.8.1.9). Catalysed by thioredoxin reductase (NADPH): TrxB (CXIVA_12000), CXIVA_15240.
- Methylselenic acid => Methaneselenol. 2 NADPH + 2 H+ + Methylselenic acid <=> 2 NADP+ + 2 H2O + Methaneselenol (R09372, EC 1.8.1.9). Catalysed by thioredoxin reductase (NADPH): TrxB, CXIVA_15240.

## Compounds on the reference map, across all species
Protein; L-Alanine; Hydrogen selenide; Dimethyl selenide; Selenophosphoric acid; L-Selenomethionine; Selenomethionyl-tRNA(Met); Selenite; Adenylyl selenate; L-Selenocysteine; Se-Methyl-L-selenocysteine; Se-Methylselenomethionine; gamma-Glutamyl-Se-methylselenocysteine; Selenate; Selenohomocysteine; L-Selenocystathionine; Methaneselenol; L-Seryl-tRNA(Sec); L-Selenocysteinyl-tRNA(Sec); O-Phosphoseryl-tRNA(Sec); Selenodiglutathione; Glutathioselenol; Trimethylselenonium; 1-Methylseleno-N-acetyl-D-galactosamine; Methylselenic acid; Methylselenopyruvate; Methylselenocysteine Se-oxide
